One subsystem of AGORA2 Campylobacter fetus subsp fetus 82 40, a genome-scale metabolic model of Campylobacter fetus subsp fetus 82 40, version 2.01: 11 reactions and 11 genes.

- D-Erythrose 4-phosphate + Water + Phosphoenolpyruvate => 2-Dehydro-3-deoxy-D-arabino-heptonate 7-phosphate + hydrogenphosphate in the cytosol. 3-deoxy-D-arabino-heptulosonate 7-phosphate synthetase (EC 4.1.2.15), encoded by unknown gene and g.1066.peg.1486 and unknown gene.
- 2-Dehydro-3-deoxy-D-arabino-heptonate 7-phosphate => 3-Dehydroquinate + hydrogenphosphate in the cytosol. 3-dehydroquinate synthase (EC 4.2.3.4), encoded by g.1066.peg.1002.
- 3-Dehydroquinate => 3-Dehydroshikimate + Water in the cytosol. 3-dehydroquinate dehydratase, irreversible (EC 4.2.1.10), encoded by g.1066.peg.577.
- 3-Dehydroshikimate + proton + Nicotinamide adenine dinucleotide phosphate - reduced <=> Nicotinamide adenine dinucleotide phosphate + Shikimate in the cytosol. shikimate dehydrogenase (EC 1.1.1.25), encoded by g.1066.peg.868.
- ATP + Shikimate => ADP + proton + Shikimate 5-phosphate in the cytosol. shikimate kinase (EC 2.7.1.71), encoded by 360106.6.1304_1.peg.
- Phosphoenolpyruvate + Shikimate 5-phosphate <=> 5-O-(1-Carboxyvinyl)-3-phosphoshikimate + hydrogenphosphate in the cytosol. 3-phosphoshikimate 1-carboxyvinyltransferase (EC 2.5.1.19), encoded by 360106.6.1225_6.peg.
- 5-O-(1-Carboxyvinyl)-3-phosphoshikimate => chorismate + hydrogenphosphate in the cytosol. chorismate synthase (EC 4.2.3.5), encoded by 360106.6.1693.peg.
- chorismate => Prephenate in the cytosol. chorismate mutase (EC 5.4.99.5), encoded by 360106.6.264_10_13.peg.
- L-Arogenate + Oxaloacetate <=> L-aspartate + Prephenate in the cytosol. L-arogenate:2-oxoglutarate aminotransferase (EC 2.6.1.57), encoded by 360106.6.263_17_20.peg or 360106.6.263_17_20.peg or 360106.6.287_21.peg or 360106.6.869_21.peg.
- proton + Prephenate => Carbon dioxide + Water + keto-phenylpyruvate in the cytosol. prephenate dehydratase (EC 4.2.1.51), encoded by 360106.6.264_10_13.peg.
- 2-Oxoglutarate + L-phenylalanine <=> L-glutamate + keto-phenylpyruvate in the cytosol. Phenylalanine Transaminase (EC 2.6.1.1, 2.6.1.42, 2.6.1.5, 2.6.1.57, 2.6.1.58, 2.6.1.9), encoded by 360106.6.263_17_20.peg or 360106.6.263_17_20.peg or 360106.6.287_21.peg or 360106.6.869_21.peg.

Subsystem: Phenylalanine metabolism